# Biosynthesis of nucleotide sugars - Bifidobacterium dentium Bd1
KEGG pathway bde01250
Organism: Bifidobacterium dentium Bd1 (Prokaryotes > Bacteria > Actinomycetota > Bifidobacterium)
Genes are placed on KEGG's reference pathway by orthology. The organism may not use every step.
Class: Pathway map

## UDP-MurNAc biosynthesis, Fru-6P => UDP-MurNAc (module M00995, complete in this genome)
1. D-Fructose 6-phosphate => D-Glucosamine 6-phosphate. L-Glutamine + D-Fructose 6-phosphate <=> L-Glutamate + D-Glucosamine 6-phosphate (R00768, EC 2.6.1.16). Catalysed by glutamine---fructose-6-phosphate transaminase (isomerizing): BDP_0650.
2. D-Glucosamine 6-phosphate => alpha-D-Glucosamine 1-phosphate. alpha-D-Glucosamine 1-phosphate <=> D-Glucosamine 6-phosphate (R02060, EC 5.4.2.10). Catalysed by phosphoglucosamine mutase: glmM (BDP_1752).
3. alpha-D-Glucosamine 1-phosphate => N-Acetyl-alpha-D-glucosamine 1-phosphate. Acetyl-CoA + alpha-D-Glucosamine 1-phosphate <=> CoA + N-Acetyl-alpha-D-glucosamine 1-phosphate (R05332, EC 2.3.1.157). Catalysed by bifunctional UDP-N-acetylglucosamine pyrophosphorylase / glucosamine-1-phosphate N-acetyltransferase: glmU (BDP_1231).
4. N-Acetyl-alpha-D-glucosamine 1-phosphate => UDP-N-acetyl-alpha-D-glucosamine. UTP + N-Acetyl-alpha-D-glucosamine 1-phosphate <=> Diphosphate + UDP-N-acetyl-alpha-D-glucosamine (R00416, EC 2.7.7.23). Catalysed by bifunctional UDP-N-acetylglucosamine pyrophosphorylase / glucosamine-1-phosphate N-acetyltransferase: glmU.
5. UDP-N-acetyl-alpha-D-glucosamine => UDP-N-acetyl-3-(1-carboxyvinyl)-D-glucosamine. Phosphoenolpyruvate + UDP-N-acetyl-alpha-D-glucosamine <=> UDP-N-acetyl-3-(1-carboxyvinyl)-D-glucosamine + Orthophosphate (R00660, EC 2.5.1.7). Catalysed by UDP-N-acetylglucosamine 1-carboxyvinyltransferase: murA (BDP_0275).
6. UDP-N-acetyl-3-(1-carboxyvinyl)-D-glucosamine => UDP-N-acetylmuramate. UDP-N-acetylmuramate + NAD+ <=> UDP-N-acetyl-3-(1-carboxyvinyl)-D-glucosamine + NADH + H+ (R03191, EC 1.3.1.98). Catalysed by UDP-N-acetylmuramate dehydrogenase: murB (BDP_0408). Alternatively: UDP-N-acetylmuramate + NADP+ <=> UDP-N-acetyl-3-(1-carboxyvinyl)-D-glucosamine + NADPH + H+ (R03192, EC 1.3.1.98). Catalysed by UDP-N-acetylmuramate dehydrogenase: murB.

## UDP-Glc biosynthesis, Glc => UDP-Glc (module M00549, complete in this genome)
1. alpha-D-Glucose => alpha-D-Glucose 6-phosphate. Polyphosphate + alpha-D-Glucose <=> Polyphosphate + alpha-D-Glucose 6-phosphate (R02189, EC 2.7.1.63). Catalysed by polyphosphate glucokinase: BDP_1336.
2. alpha-D-Glucose 6-phosphate => D-Glucose 1-phosphate. D-Glucose 1-phosphate <=> alpha-D-Glucose 6-phosphate (R00959, EC 5.4.2.2). Catalysed by phosphoglucomutase: pgm (BDP_0481).
3. D-Glucose 1-phosphate => UDP-glucose. UTP + D-Glucose 1-phosphate <=> Diphosphate + UDP-glucose (R00289, EC 2.7.7.9). Catalysed by UTP--glucose-1-phosphate uridylyltransferase: BDP_1163.

## UDP-Gal biosynthesis, Gal => UDP-Gal (module M00554, complete in this genome)
1. alpha-D-Galactose => alpha-D-Galactose 1-phosphate. ATP + alpha-D-Galactose <=> ADP + alpha-D-Galactose 1-phosphate (R01092, EC 2.7.1.6). Catalysed by galactokinase: galK (BDP_1794).
2. alpha-D-Galactose 1-phosphate => UDP-alpha-D-galactose. UDP-glucose + alpha-D-Galactose 1-phosphate <=> D-Glucose 1-phosphate + UDP-alpha-D-galactose (R00955, EC 2.7.7.12). Catalysed by UDPglucose--hexose-1-phosphate uridylyltransferase: galT (BDP_1795).

## UDP-Galf biosynthesis, UDP-Glc => UDP-Galf (module M01004, complete in this genome)
1. UDP-glucose <=> UDP-alpha-D-galactose (R00291, EC 5.1.3.2). Catalysed by UDP-glucose 4-epimerase: galE (BDP_0531).
2. UDP-alpha-D-galactose <=> UDP-alpha-D-galactofuranose (R00505, EC 5.4.99.9). Catalysed by UDP-galactopyranose mutase: BDP_0246.

## dTDP-L-Rha biosynthesis, Glc-1P => dTDP-L-Rha (module M00793, partly present)
1. D-Glucose 1-phosphate => dTDP-glucose. dTTP + D-Glucose 1-phosphate <=> Diphosphate + dTDP-glucose (R02328, EC 2.7.7.24). Catalysed by glucose-1-phosphate thymidylyltransferase: rmlA (BDP_1860).
2. dTDP-glucose => dTDP-4-oxo-6-deoxy-D-glucose. dTDP-glucose <=> dTDP-4-oxo-6-deoxy-D-glucose + H2O (R06513, EC 4.2.1.46). Catalysed by dTDP-glucose 4,6-dehydratase: rmlB (BDP_1862).
3. dTDP-4-oxo-6-deoxy-D-glucose => dTDP-4-dehydro-beta-L-rhamnose. Reaction R06514. No gene is listed for this step.
4. dTDP-4-dehydro-beta-L-rhamnose => dTDP-L-rhamnose. Reaction R02777. No gene is listed for this step.

## GDP-Man biosynthesis, Fru-6P => GDP-Man (module M01000, partly present)
1. D-Fructose 6-phosphate <=> D-Mannose 6-phosphate. D-Mannose 6-phosphate <=> D-Fructose 6-phosphate (R00772, EC 5.3.1.8). Catalysed by mannose-6-phosphate isomerase: BDP_0521.
2. D-Mannose 6-phosphate => D-Mannose 1-phosphate. Reaction R01818. No gene is listed for this step.
3. D-Mannose 1-phosphate => GDP-mannose. GTP + D-Mannose 1-phosphate <=> Diphosphate + GDP-mannose (R00885, EC 2.7.7.13). Catalysed by mannose-1-phosphate guanylyltransferase: BDP_0333.

## Further reactions
- 1,6-Anhydro-N-acetyl-beta-muramate => N-Acetylmuramic acid 6-phosphate. ATP + 1,6-Anhydro-N-acetyl-beta-muramate + H2O <=> ADP + N-Acetylmuramic acid 6-phosphate (R12755, EC 2.7.1.170). Catalysed by anhydro-N-acetylmuramic acid kinase: BDP_2099.
- UDP-glucose => UDP-glucuronate. UDP-glucose + H2O + 2 NAD+ <=> UDP-glucuronate + 2 NADH + 2 H+ (R00286, EC 1.1.1.22). Catalysed by UDPglucose 6-dehydrogenase: BDP_2033.
- D-Glucose 1-phosphate => ADP-glucose. ATP + D-Glucose 1-phosphate <=> Diphosphate + ADP-glucose (R00948, EC 2.7.7.27). Catalysed by glucose-1-phosphate adenylyltransferase: glgC (BDP_1037).
- alpha-D-Glucose 6-phosphate <=> D-Fructose 6-phosphate (R13199, EC 5.3.1.9). Catalysed by glucose-6-phosphate isomerase: gpi (BDP_0335).
- UDP-L-arabinose <=> UDP-L-arabinofuranose (R09009, EC 5.4.99.9). Catalysed by UDP-galactopyranose mutase: BDP_0246.
- D-Fructose => D-Fructose 6-phosphate. ATP + D-Fructose <=> ADP + D-Fructose 6-phosphate (R00760, EC 2.7.1.4). Catalysed by fructokinase: BDP_1534.

## Modules complete in this genome
- UDP-Glc biosynthesis, Glc => UDP-Glc (M00549)
- UDP-Gal biosynthesis, Gal => UDP-Gal (M00554)
- UDP-GlcNAc biosynthesis, prokaryotes, Fru-6P => UDP-GlcNAc (M00909)
- UDP-MurNAc biosynthesis, Fru-6P => UDP-MurNAc (M00995)
- UDP-Galf biosynthesis, UDP-Glc => UDP-Galf (M01004)
